Galactose metabolism in an organism or community that the file does not name
Subsystem of bin6_SPAdes_re-assembly_contigs.fa_assembly.RAST.mdl (vicru93/Community-scale-metabolic-modelling-in-AD), a genome-scale metabolic model of an organism or community that the file does not name. It holds 6 reactions and 22 genes.
The model file names no subsystems; reactions are grouped by the subsystem or pathway that their identifiers have in BiGG, VMH, KEGG or MetaCyc, so a group may be only a fragment of its pathway.

1. UTP:D-Tagatose 6-phosphate 1-phosphotransferase (rxn02316_c0), EC 2.7.1.11
   UTP + D-Tagatose 6-phosphate → UDP + H+ + D-Tagatose 1,6-biphosphate  (cytosol)
   Genes: bin6_SPAdes_re-assembly_contigs.fa_assembly.RAST.CDS.40 and bin6_SPAdes_re-assembly_contigs.fa_assembly.RAST.CDS.40_mRNA
   KEGG R03238; MetaNetX MNXR108040

2. ATP:D-tagatose-6-phosphate 1-phosphotransferase (rxn02314_c0), EC 2.7.1.56, 2.7.1.11, 2.7.1.144
   ATP + D-Tagatose 6-phosphate ⇌ ADP + H+ + D-Tagatose 1,6-biphosphate  (cytosol)
   Genes: bin6_SPAdes_re-assembly_contigs.fa_assembly.RAST.CDS.40 and bin6_SPAdes_re-assembly_contigs.fa_assembly.RAST.CDS.40_mRNA
   Rhea 12421, 12423; KEGG R03236; MetaNetX MNXR102509

3. ITP:D-Tagatose 6-phosphate 1-phosphotransferase (rxn02317_c0), EC 2.7.1.11
   ITP + D-Tagatose 6-phosphate ⇌ H+ + IDP + D-Tagatose 1,6-biphosphate  (cytosol)
   Genes: bin6_SPAdes_re-assembly_contigs.fa_assembly.RAST.CDS.40 and bin6_SPAdes_re-assembly_contigs.fa_assembly.RAST.CDS.40_mRNA
   KEGG R03239; MetaNetX MNXR108041

4. CTP:D-Tagatose 6-phosphate 1-phosphotransferase (rxn02315_c0), EC 2.7.1.11
   CTP + D-Tagatose 6-phosphate → H+ + CDP + D-Tagatose 1,6-biphosphate  (cytosol)
   Genes: bin6_SPAdes_re-assembly_contigs.fa_assembly.RAST.CDS.40 and bin6_SPAdes_re-assembly_contigs.fa_assembly.RAST.CDS.40_mRNA
   KEGG R03237; MetaNetX MNXR108039

5. UDPglucose 4-epimerase (rxn00214_c0), EC 5.1.3.2
   UDP-glucose ⇌ UDP-galactose  (cytosol)
   Genes: bin6_SPAdes_re-assembly_contigs.fa_assembly.RAST.CDS.813_mRNA and bin6_SPAdes_re-assembly_contigs.fa_assembly.RAST.CDS.202 and bin6_SPAdes_re-assembly_contigs.fa_assembly.RAST.CDS.202_mRNA and bin6_SPAdes_re-assembly_contigs.fa_assembly.RAST.CDS.1377 and bin6_SPAdes_re-assembly_contigs.fa_assembly.RAST.CDS.724_mRNA and bin6_SPAdes_re-assembly_contigs.fa_assembly.RAST.CDS.1382 and bin6_SPAdes_re-assembly_contigs.fa_assembly.RAST.CDS.724 and bin6_SPAdes_re-assembly_contigs.fa_assembly.RAST.CDS.138_mRNA and bin6_SPAdes_re-assembly_contigs.fa_assembly.RAST.CDS.703_mRNA and bin6_SPAdes_re-assembly_contigs.fa_assembly.RAST.CDS.1183 and bin6_SPAdes_re-assembly_contigs.fa_assembly.RAST.CDS.703 and bin6_SPAdes_re-assembly_contigs.fa_assembly.RAST.CDS.1382_mRNA and bin6_SPAdes_re-assembly_contigs.fa_assembly.RAST.CDS.1183_mRNA and bin6_SPAdes_re-assembly_contigs.fa_assembly.RAST.CDS.813 and bin6_SPAdes_re-assembly_contigs.fa_assembly.RAST.CDS.1377_mRNA and bin6_SPAdes_re-assembly_contigs.fa_assembly.RAST.CDS.138
   Rhea 22171; KEGG R00291; MetaNetX MNXR105057, MNXR138907

6. Lactose galactohydrolase (rxn15230_c0), EC 3.2.1.108, 3.2.1.23
   H2O + LACT ⇌ Galactose + ALPHA-D-GLUCOSE  (cytosol)
   Genes: bin6_SPAdes_re-assembly_contigs.fa_assembly.RAST.CDS.1638_mRNA and bin6_SPAdes_re-assembly_contigs.fa_assembly.RAST.CDS.1074 and bin6_SPAdes_re-assembly_contigs.fa_assembly.RAST.CDS.1074_mRNA and bin6_SPAdes_re-assembly_contigs.fa_assembly.RAST.CDS.1638
   KEGG R06098, R01678; MetaNetX MNXR101023

Genes: bin6_SPAdes_re-assembly_contigs.fa_assembly.RAST.CDS.40, bin6_SPAdes_re-assembly_contigs.fa_assembly.RAST.CDS.40_mRNA, bin6_SPAdes_re-assembly_contigs.fa_assembly.RAST.CDS.813_mRNA, bin6_SPAdes_re-assembly_contigs.fa_assembly.RAST.CDS.202, bin6_SPAdes_re-assembly_contigs.fa_assembly.RAST.CDS.202_mRNA, bin6_SPAdes_re-assembly_contigs.fa_assembly.RAST.CDS.1377, bin6_SPAdes_re-assembly_contigs.fa_assembly.RAST.CDS.724_mRNA, bin6_SPAdes_re-assembly_contigs.fa_assembly.RAST.CDS.1382, bin6_SPAdes_re-assembly_contigs.fa_assembly.RAST.CDS.724, bin6_SPAdes_re-assembly_contigs.fa_assembly.RAST.CDS.138_mRNA, bin6_SPAdes_re-assembly_contigs.fa_assembly.RAST.CDS.703_mRNA, bin6_SPAdes_re-assembly_contigs.fa_assembly.RAST.CDS.1183, bin6_SPAdes_re-assembly_contigs.fa_assembly.RAST.CDS.703, bin6_SPAdes_re-assembly_contigs.fa_assembly.RAST.CDS.1382_mRNA, bin6_SPAdes_re-assembly_contigs.fa_assembly.RAST.CDS.1183_mRNA, bin6_SPAdes_re-assembly_contigs.fa_assembly.RAST.CDS.813, bin6_SPAdes_re-assembly_contigs.fa_assembly.RAST.CDS.1377_mRNA, bin6_SPAdes_re-assembly_contigs.fa_assembly.RAST.CDS.138, bin6_SPAdes_re-assembly_contigs.fa_assembly.RAST.CDS.1638_mRNA, bin6_SPAdes_re-assembly_contigs.fa_assembly.RAST.CDS.1074, bin6_SPAdes_re-assembly_contigs.fa_assembly.RAST.CDS.1074_mRNA, bin6_SPAdes_re-assembly_contigs.fa_assembly.RAST.CDS.1638